Generated by homology with MetaCyc database (JunGeng/Microbiota-D3): Bifidobacterium shunt
Organism: Eggerthella lenta DSM 2243
11 reactions and 11 genes.

1. L-lactate dehydrogenase (L-LACTATE-DEHYDROGENASE-RXN), EC 1.1.1.27
   (S)-lactate + NAD+ <-> NADH + H+ + pyruvate  (system)
   Genes: WP_015761031.1

2. glyceraldehyde-3-phosphate dehydrogenase;NAD-dependent glyceraldehyde-3-phosphate dehydrogenase;NAD+-dependent glyceraldehyde-3-phosphate dehydrogenase;glyceraldehyde 3-phosphate dehydrogenase (GAPOXNPHOSPHN-RXN), EC 1.2.1.12
   D-glyceraldehyde 3-phosphate + NAD+ + phosphate <-> 3-phospho-D-glyceroyl-phosphate + NADH + H+  (system)
   Genes: gap [WP_009307178.1]

3. phosphoglycerate kinase;3-phosphoglycerate kinase (PHOSGLYPHOS-RXN), EC 2.7.2.3
   ATP + 3-phospho-D-glycerate <-> ADP + 3-phospho-D-glyceroyl-phosphate  (system)
   Genes: LUA64_RS08320 [WP_015760785.1]

4. acetate kinase (ACETATEKIN-RXN), EC 2.7.2.1
   acetate + ATP <-> acetyl phosphate + ADP  (system)
   Genes: LUA64_RS08160 [WP_009307147.1]

5. 2,3-bisphosphoglycerate-independent phosphoglycerate mutase;2,3-bisphosphoglycerate-dependent phosphoglycerate mutase;cofactor-independent phosphoglycerate mutase (3PGAREARR-RXN), EC 5.4.2.12
   2-phospho-D-glycerate <-> 3-phospho-D-glycerate  (system)
   Genes: WP_015760784.1

6. enolase;phosphoglycerate enolase;phosphopyruvate hydratase (2PGADEHYDRAT-RXN), EC 4.2.1.11
   2-phospho-D-glycerate <-> phosphoenolpyruvate + H2O  (system)
   Genes: WP_009609339.1

7. pyruvate kinase (PEPDEPHOS-RXN), EC 2.7.1.40
   ADP + phosphoenolpyruvate + H+ -> ATP + pyruvate  (system)
   Genes: pyk [WP_015760401.1]

8. transketolase;sedoheptulose-7-phosphate:D-glyceraldehyde-3-phosphate glycoaldehyde transferase (1TRANSKETO-RXN), EC 2.2.1.1
   Sedoheptulose7-phosphate + D-glyceraldehyde 3-phosphate <-> ribose-5-phosphate + D-xylulose 5-phosphate  (system)
   Genes: LUA64_RS09640 [WP_009304137.1]

9. ribose-5-phosphate isomerase;ribose-5-phosphate isomerase A;ribose 5-phosphate isomerase (RIB5PISOM-RXN), EC 5.3.1.6
   ribose-5-phosphate <-> D-ribulose 5-phosphate  (system)
   Genes: rpiB [WP_015760362.1]

10. ribulose-phosphate 3-epimerase;ribulose phosphate 3-epimerase;pentose-5-phosphate 3-epimerase (RIBULP3EPIM-RXN), EC 5.1.3.1
   D-ribulose 5-phosphate <-> D-xylulose 5-phosphate  (system)
   Genes: WP_009304525.1

11. phosphohexose isomerase;phosphoglucose isomerase;glucose-6-phosphate isomerase;Glucose-6-phosphate isomerase;glucose 6-phosphate isomerase (PGLUCISOM-RXN), EC 5.3.1.9
   D-glucose-6-phosphate <-> beta-D-fructofuranose 6-phosphate  (system)
   Genes: LUA64_RS00705 [WP_009609026.1]